Microbial metabolism in diverse environments - Marinomonas primoryensis (part 1 of 3)
KEGG pathway mpri01120
Organism: Marinomonas primoryensis (Prokaryotes > Bacteria > other Gammaproteobacteria > Marinomonas)
Projected from a reference pathway through KEGG orthologs, so not all of it need apply to this organism.
Class: Pathway map

Ectoine biosynthesis, aspartate => ectoine (module M00033, complete in this genome)
(1) L-Aspartate <=> 4-Phospho-L-aspartate. ATP + L-Aspartate <=> ADP + 4-Phospho-L-aspartate (R00480, EC 2.7.2.4). Catalysed by aspartate kinase: MP3633_2841, MP3633_2994.
(2) 4-Phospho-L-aspartate <=> L-Aspartate 4-semialdehyde. L-Aspartate 4-semialdehyde + Orthophosphate + NADP+ <=> 4-Phospho-L-aspartate + NADPH + H+ (R02291, EC 1.2.1.11). Catalysed by aspartate-semialdehyde dehydrogenase: asd (MP3633_1871).
(3) L-Aspartate 4-semialdehyde <=> L-2,4-Diaminobutanoate. L-Glutamate + L-Aspartate 4-semialdehyde <=> 2-Oxoglutarate + L-2,4-Diaminobutanoate (R06977, EC 2.6.1.76). Catalysed by diaminobutyrate-2-oxoglutarate transaminase: MP3633_2234, ectB (MP3633_2844).
(4) L-2,4-Diaminobutanoate <=> N(gamma)-Acetyldiaminobutyrate. L-2,4-Diaminobutanoate + Acetyl-CoA <=> N(gamma)-Acetyldiaminobutyrate + CoA (R06978, EC 2.3.1.178). Catalysed by L-2,4-diaminobutyric acid acetyltransferase: ectA (MP3633_2845).
(5) N(gamma)-Acetyldiaminobutyrate <=> Ectoine. N(gamma)-Acetyldiaminobutyrate <=> H2O + Ectoine (R06979, EC 4.2.1.108). Catalysed by L-ectoine synthase: ectC (MP3633_2843).

Pentose phosphate pathway, non-oxidative phase, fructose-6P => ribose-5P (module M00007, complete in this genome)
(1) D-Fructose 6-phosphate + D-Glyceraldehyde 3-phosphate <=> D-Erythrose 4-phosphate + D-Xylulose 5-phosphate (R01067, EC 2.2.1.1). Catalysed by transketolase: MP3633_3668.
(2) D-Erythrose 4-phosphate + D-Fructose 6-phosphate <=> Sedoheptulose 7-phosphate + D-Glyceraldehyde 3-phosphate. Sedoheptulose 7-phosphate + D-Glyceraldehyde 3-phosphate <=> D-Erythrose 4-phosphate + D-Fructose 6-phosphate (R08575, EC 2.2.1.2). Catalysed by transaldolase: MP3633_1726.
(3) Sedoheptulose 7-phosphate + D-Glyceraldehyde 3-phosphate <=> D-Ribose 5-phosphate + D-Xylulose 5-phosphate (R01641, EC 2.2.1.1). Catalysed by transketolase: MP3633_3668.
(4) D-Xylulose 5-phosphate <=> D-Ribulose 5-phosphate. D-Ribulose 5-phosphate <=> D-Xylulose 5-phosphate (R01529, EC 5.1.3.1). Catalysed by ribulose-phosphate 3-epimerase: rpe (MP3633_0738).
(5) D-Ribulose 5-phosphate <=> D-Ribose 5-phosphate. D-Ribose 5-phosphate <=> D-Ribulose 5-phosphate (R01056, EC 5.3.1.6). Catalysed by ribose 5-phosphate isomerase A: rpiA (MP3633_3536).

Homoprotocatechuate degradation, homoprotocatechuate => 2-oxohept-3-enedioate (module M00533, complete in this genome)
(1) 3,4-Dihydroxyphenylacetate <=> 2-Hydroxy-5-carboxymethylmuconate semialdehyde. 3,4-Dihydroxyphenylacetate + Oxygen <=> 2-Hydroxy-5-carboxymethylmuconate semialdehyde (R03303, EC 1.13.11.15). Catalysed by 3,4-dihydroxyphenylacetate 2,3-dioxygenase: MP3633_3046.
(2) 2-Hydroxy-5-carboxymethylmuconate semialdehyde <=> 5-Carboxymethyl-2-hydroxymuconate. 2-Hydroxy-5-carboxymethylmuconate semialdehyde + NAD+ + H2O <=> 5-Carboxymethyl-2-hydroxymuconate + NADH + H+ (R04418, EC 1.1.1.312, 1.2.1.60). Catalysed by 5-carboxymethyl-2-hydroxymuconic-semialdehyde dehydrogenase: hpcC (MP3633_3048); 2-hydroxy-4-carboxymuconate semialdehyde hemiacetal dehydrogenase: MP3633_0458.
(3) 5-Carboxymethyl-2-hydroxymuconate <=> 5-Carboxy-2-oxohept-3-enedioate (R04379, EC 5.3.3.10). Catalysed by 5-carboxymethyl-2-hydroxymuconate isomerase: hpcD1 (MP3633_0968), hpcD2 (MP3633_3047).
(4) 5-Carboxy-2-oxohept-3-enedioate <=> 2-Hydroxyhepta-2,4-dienedioate. 5-Carboxy-2-oxohept-3-enedioate <=> 2-Hydroxyhepta-2,4-dienedioate + CO2 (R04380, EC 4.1.1.68). Catalysed by 5-oxopent-3-ene-1,2,5-tricarboxylate decarboxylase / 2-hydroxyhepta-2,4-diene-1,7-dioate isomerase: MP3633_3049, MP3633_3050.
(5) 2-Hydroxyhepta-2,4-dienedioate <=> 2-Oxohept-3-enedioate. 2-Oxohept-3-enedioate <=> 2-Hydroxyhepta-2,4-dienedioate (R04134, EC 5.3.3.-). Catalysed by 5-oxopent-3-ene-1,2,5-tricarboxylate decarboxylase / 2-hydroxyhepta-2,4-diene-1,7-dioate isomerase: MP3633_3049, MP3633_3050.

Methylcitrate cycle (module M00982, complete in this genome)
(1) Oxaloacetate + Propanoyl-CoA <=> 2-Methylcitrate. 2-Methylcitrate + CoA <=> Propanoyl-CoA + Oxaloacetate + H2O (R00931, EC 2.3.3.5). Catalysed by 2-methylcitrate synthase: MP3633_0627.
(2) 2-Methylcitrate <=> 2-Methyl-trans-aconitate. Reaction R11263. No gene is listed for this step.
(3) 2-Methyl-trans-aconitate <=> (Z)-But-2-ene-1,2,3-tricarboxylate. Reaction R11264. No gene is listed for this step.
* Alternative to steps 2-3: 2-Methylcitrate <=> (Z)-But-2-ene-1,2,3-tricarboxylate. 2-Methylcitrate <=> (Z)-But-2-ene-1,2,3-tricarboxylate + H2O (R04424, EC 4.2.1.79). Catalysed by 2-methylcitrate dehydratase: MP3633_0626.
(4) (Z)-But-2-ene-1,2,3-tricarboxylate <=> (2S,3R)-3-Hydroxybutane-1,2,3-tricarboxylate. (2S,3R)-3-Hydroxybutane-1,2,3-tricarboxylate <=> (Z)-But-2-ene-1,2,3-tricarboxylate + H2O (R04425, EC 4.2.1.99). Catalysed by aconitate hydratase 2 / 2-methylisocitrate dehydratase: MP3633_1874.
(5) (2S,3R)-3-Hydroxybutane-1,2,3-tricarboxylate <=> Succinate. (2S,3R)-3-Hydroxybutane-1,2,3-tricarboxylate <=> Pyruvate + Succinate (R00409, EC 4.1.3.30). Catalysed by isocitrate/methylisocitrate lyase: MP3633_2826; methylisocitrate lyase: MP3633_0628.
(6) Succinate <=> Fumarate. Quinone + Succinate <=> Hydroquinone + Fumarate (R02164, EC 1.3.5.1). Catalysed by succinate dehydrogenase flavoprotein subunit: MP3633_1405; succinate dehydrogenase iron-sulfur subunit: MP3633_1406; succinate dehydrogenase cytochrome b subunit: MP3633_1403; succinate dehydrogenase membrane anchor subunit: MP3633_1404.
(7) Fumarate <=> (S)-Malate. (S)-Malate <=> Fumarate + H2O (R01082, EC 4.2.1.2). Catalysed by fumarate hydratase, class I: MP3633_2091; fumarate hydratase, class II: aspA (MP3633_0564).
(8) (S)-Malate <=> Oxaloacetate. (S)-Malate + Quinone <=> Oxaloacetate + Hydroquinone (R00361, EC 1.1.5.4). Catalysed by malate dehydrogenase (quinone): MP3633_0402.

Phosphate acetyltransferase-acetate kinase pathway, acetyl-CoA => acetate (module M00579, complete in this genome)
(1) Acetyl-CoA <=> Acetyl phosphate. Acetyl-CoA + Orthophosphate <=> CoA + Acetyl phosphate (R00230, EC 2.3.1.8). Catalysed by phosphate acetyltransferase: MP3633_2066.
(2) Acetyl phosphate <=> Acetate. ATP + Acetate <=> ADP + Acetyl phosphate (R00315, EC 2.7.2.1). Catalysed by acetate kinase: MP3633_2065.

Salicylate degradation, salicylate => gentisate (module M00638, complete in this genome)
(1) Salicylate <=> 2,5-Dihydroxybenzoate. Salicylate + NADH + Oxygen + H+ <=> 2,5-Dihydroxybenzoate + NAD+ + H2O (R07709, EC 1.14.13.172). Catalysed by naphthalene 1,2-dioxygenase ferredoxin component: MP3633_2255; naphthalene 1,2-dioxygenase ferredoxin reductase component: MP3633_2252; salicylate 5-hydroxylase large subunit: MP3633_2253; salicylate 5-hydroxylase small subunit: MP3633_2254. Alternatively: Salicylate + NADPH + Oxygen + H+ <=> 2,5-Dihydroxybenzoate + NADP+ + H2O (R07710, EC 1.14.13.172). Catalysed by naphthalene 1,2-dioxygenase ferredoxin component: MP3633_2255; naphthalene 1,2-dioxygenase ferredoxin reductase component: MP3633_2252; salicylate 5-hydroxylase large subunit: MP3633_2253; salicylate 5-hydroxylase small subunit: MP3633_2254.

Pentose phosphate pathway (Pentose phosphate cycle) (module M00004, partly present)
(1) beta-D-Glucose 6-phosphate <=> D-Glucono-1,5-lactone 6-phosphate. beta-D-Glucose 6-phosphate + NADP+ <=> D-Glucono-1,5-lactone 6-phosphate + NADPH + H+ (R02736, EC 1.1.1.363, 1.1.1.49). Catalysed by glucose-6-phosphate 1-dehydrogenase: MP3633_0719. Alternatively: beta-D-Glucose 6-phosphate + NAD+ <=> D-Glucono-1,5-lactone 6-phosphate + NADH + H+ (R10907, EC 1.1.1.363). Catalysed by glucose-6-phosphate 1-dehydrogenase: MP3633_0719.
(2) D-Glucono-1,5-lactone 6-phosphate <=> 6-Phospho-D-gluconate. Reaction R02035. No gene is listed for this step.
(3) 6-Phospho-D-gluconate <=> D-Ribulose 5-phosphate. 6-Phospho-D-gluconate + NADP+ <=> D-Ribulose 5-phosphate + CO2 + NADPH + H+ (R01528, EC 1.1.1.44). Catalysed by 6-phosphogluconate dehydrogenase: MP3633_0809. Alternatively: 6-Phospho-D-gluconate + NAD+ <=> D-Ribulose 5-phosphate + CO2 + NADH + H+ (R10221, EC 1.1.1.343). Catalysed by 6-phosphogluconate dehydrogenase: MP3633_0809.
(4) D-Ribulose 5-phosphate <=> D-Xylulose 5-phosphate. Reaction R01529 (rpe), as in step 4 of module M00007.
(5) From the product of step 3: D-Ribulose 5-phosphate <=> D-Ribose 5-phosphate. Reaction R01056 (rpiA), as in step 5 of module M00007.
(6) D-Ribose 5-phosphate + D-Xylulose 5-phosphate <=> Sedoheptulose 7-phosphate + D-Glyceraldehyde 3-phosphate. Reaction R01641 (MP3633_3668), as in step 3 of module M00007.
(7) Sedoheptulose 7-phosphate + D-Glyceraldehyde 3-phosphate <=> D-Erythrose 4-phosphate + D-Fructose 6-phosphate. Reaction R08575 (MP3633_1726), as in step 2 of module M00007.
(8) D-Erythrose 4-phosphate + D-Xylulose 5-phosphate <=> D-Fructose 6-phosphate + D-Glyceraldehyde 3-phosphate. Reaction R01067 (MP3633_3668), as in step 1 of module M00007.
(9) D-Fructose 6-phosphate <=> alpha-D-Glucose 6-phosphate. alpha-D-Glucose 6-phosphate <=> D-Fructose 6-phosphate (R13199, EC 5.3.1.9). Catalysed by glucose-6-phosphate isomerase: pgi (MP3633_0377).
(10) alpha-D-Glucose 6-phosphate <=> beta-D-Glucose 6-phosphate (R02739, EC 5.1.3.15, 5.3.1.9). Catalysed by glucose-6-phosphate 1-epimerase: MP3633_3406; glucose-6-phosphate isomerase: pgi.

Reductive pentose phosphate cycle (Calvin cycle) (module M00165, partly present)
(1) CO2 + D-Ribulose 1,5-bisphosphate <=> 3-Phospho-D-glycerate. Reaction R00024. No gene is listed for this step.
(2) 3-Phospho-D-glycerate <=> 3-Phospho-D-glyceroyl phosphate. ATP + 3-Phospho-D-glycerate <=> ADP + 3-Phospho-D-glyceroyl phosphate (R01512, EC 2.7.2.3). Catalysed by phosphoglycerate kinase: pgk (MP3633_3666).
(3) 3-Phospho-D-glyceroyl phosphate <=> D-Glyceraldehyde 3-phosphate. D-Glyceraldehyde 3-phosphate + Orthophosphate + NAD+ <=> 3-Phospho-D-glyceroyl phosphate + NADH + H+ (R01061, EC 1.2.1.12). Catalysed by glyceraldehyde 3-phosphate dehydrogenase (phosphorylating): MP3633_0431, MP3633_2939.
(4) D-Glyceraldehyde 3-phosphate <=> Glycerone phosphate (R01015, EC 5.3.1.1). Catalysed by triosephosphate isomerase (TIM): MP3633_0704.
(5) D-Glyceraldehyde 3-phosphate + Glycerone phosphate <=> D-Fructose 1,6-bisphosphate. D-Fructose 1,6-bisphosphate <=> Glycerone phosphate + D-Glyceraldehyde 3-phosphate (R01068, EC 4.1.2.13). Catalysed by fructose-bisphosphate aldolase, class II: MP3633_3665.
(6) D-Fructose 1,6-bisphosphate <=> D-Fructose 6-phosphate. D-Fructose 1,6-bisphosphate + H2O <=> D-Fructose 6-phosphate + Orthophosphate (R00762, EC 3.1.3.11). Catalysed by fructose-1,6-bisphosphatase I: MP3633_3538.
(7) D-Fructose 6-phosphate + D-Glyceraldehyde 3-phosphate <=> D-Erythrose 4-phosphate + D-Xylulose 5-phosphate. Reaction R01067 (MP3633_3668), as in step 1 of module M00007.
(8) D-Erythrose 4-phosphate + Glycerone phosphate <=> Sedoheptulose 1,7-bisphosphate. Sedoheptulose 1,7-bisphosphate <=> Glycerone phosphate + D-Erythrose 4-phosphate (R01829, EC 4.1.2.13). Catalysed by fructose-bisphosphate aldolase, class II: MP3633_3665.
(9) From the product of step 7: D-Erythrose 4-phosphate + D-Fructose 6-phosphate <=> Sedoheptulose 7-phosphate + D-Glyceraldehyde 3-phosphate. Reaction R08575 (MP3633_1726), as in step 2 of module M00007.
(10) From the product of step 8: Sedoheptulose 1,7-bisphosphate <=> Sedoheptulose 7-phosphate. Reaction R01845. No gene is listed for this step.
(11) Sedoheptulose 7-phosphate + D-Glyceraldehyde 3-phosphate <=> D-Ribose 5-phosphate + D-Xylulose 5-phosphate. Reaction R01641 (MP3633_3668), as in step 3 of module M00007.
(12) D-Ribose 5-phosphate <=> D-Ribulose 5-phosphate. Reaction R01056 (rpiA), as in step 5 of module M00007.
(13) From the product of step 11: D-Xylulose 5-phosphate <=> D-Ribulose 5-phosphate. Reaction R01529 (rpe), as in step 4 of module M00007.
(14) D-Ribulose 5-phosphate <=> D-Ribulose 1,5-bisphosphate. Reaction R01523. No gene is listed for this step.

Phenylacetate degradation, phenylaxetate => acetyl-CoA/succinyl-CoA (module M00878, partly present)
(1) Phenylacetic acid <=> Phenylacetyl-CoA. ATP + Phenylacetic acid + CoA <=> AMP + Diphosphate + Phenylacetyl-CoA (R02539, EC 6.2.1.30). Catalysed by phenylacetate-CoA ligase: MP3633_1160.
(2) Phenylacetyl-CoA <=> 2-(1,2-Epoxy-1,2-dihydrophenyl)acetyl-CoA. Phenylacetyl-CoA + Oxygen + NADPH + H+ <=> 2-(1,2-Epoxy-1,2-dihydrophenyl)acetyl-CoA + H2O + NADP+ (R09838, EC 1.14.13.149). Catalysed by ring-1,2-phenylacetyl-CoA epoxidase subunit PaaA: paaA (MP3633_1161); ring-1,2-phenylacetyl-CoA epoxidase subunit PaaB: paaB (MP3633_1162); ring-1,2-phenylacetyl-CoA epoxidase subunit PaaC: paaC (MP3633_1163); ring-1,2-phenylacetyl-CoA epoxidase subunit PaaD: paaD (MP3633_1164); ring-1,2-phenylacetyl-CoA epoxidase subunit PaaE: paaE (MP3633_1165).
(3) 2-(1,2-Epoxy-1,2-dihydrophenyl)acetyl-CoA <=> 2-Oxepin-2(3H)-ylideneacetyl-CoA (R09837, EC 5.3.3.18). Catalysed by 2-(1,2-epoxy-1,2-dihydrophenyl)acetyl-CoA isomerase: paaG (MP3633_1156).
(4) 2-Oxepin-2(3H)-ylideneacetyl-CoA <=> 3-Oxo-5,6-dehydrosuberyl-CoA semialdehyde. 2-Oxepin-2(3H)-ylideneacetyl-CoA + H2O <=> 3-Oxo-5,6-dehydrosuberyl-CoA semialdehyde (R09836, EC 3.3.2.12). Catalysed by oxepin-CoA hydrolase / 3-oxo-5,6-dehydrosuberyl-CoA semialdehyde dehydrogenase: MP3633_1166.
(5) 3-Oxo-5,6-dehydrosuberyl-CoA semialdehyde <=> 3-Oxo-5,6-dehydrosuberyl-CoA. 3-Oxo-5,6-dehydrosuberyl-CoA semialdehyde + NADP+ + H2O <=> 3-Oxo-5,6-dehydrosuberyl-CoA + NADPH + H+ (R09820, EC 1.2.1.91). Catalysed by oxepin-CoA hydrolase / 3-oxo-5,6-dehydrosuberyl-CoA semialdehyde dehydrogenase: MP3633_1166.
(6) 3-Oxo-5,6-dehydrosuberyl-CoA <=> 5-Carboxy-2-pentenoyl-CoA. 3-Oxo-5,6-dehydrosuberyl-CoA + CoA <=> 5-Carboxy-2-pentenoyl-CoA + Acetyl-CoA (R09839, EC 2.3.1.223). Catalysed by 2-(1,2-epoxy-1,2-dihydrophenyl)acetyl-CoA isomerase: paaG.
(7) 5-Carboxy-2-pentenoyl-CoA <=> (3S)-3-Hydroxyadipyl-CoA. 5-Carboxy-2-pentenoyl-CoA + H2O <=> (3S)-3-Hydroxyadipyl-CoA (R06942, EC 4.2.1.17). Catalysed by enoyl-CoA hydratase: paaF (MP3633_1155); 3-hydroxyacyl-CoA dehydrogenase / enoyl-CoA hydratase / 3-hydroxybutyryl-CoA epimerase / enoyl-CoA isomerase: MP3633_2468.
(8) (3S)-3-Hydroxyadipyl-CoA <=> 3-Oxoadipyl-CoA. (3S)-3-Hydroxyadipyl-CoA + NAD+ <=> 3-Oxoadipyl-CoA + NADH + H+ (R06941, EC 1.1.1.157, 1.1.1.35). Catalysed by 3-hydroxybutyryl-CoA dehydrogenase: paaH (MP3633_1157); 3-hydroxyacyl-CoA dehydrogenase / enoyl-CoA hydratase / 3-hydroxybutyryl-CoA epimerase / enoyl-CoA isomerase: MP3633_2468.
(9) 3-Oxoadipyl-CoA <=> Succinyl-CoA. Succinyl-CoA + Acetyl-CoA <=> CoA + 3-Oxoadipyl-CoA (R00829, EC 2.3.1.16, 2.3.1.174). Catalysed by acetyl-CoA acyltransferase: MP3633_1205, fadA (MP3633_2467); 3-oxoadipyl-CoA thiolase: MP3633_1159, pcaF (MP3633_3140).

Reductive citrate cycle (Arnon-Buchanan cycle) (module M00173, partly present)
(1) Acetyl-CoA <=> Pyruvate. Reaction R01196 or R10866. No gene is listed for this step.
(2) Pyruvate <=> Phosphoenolpyruvate. ATP + Pyruvate + H2O <=> AMP + Phosphoenolpyruvate + Orthophosphate (R00199, EC 2.7.9.2). Catalysed by pyruvate, water dikinase: MP3633_2633.
(3) Phosphoenolpyruvate <=> Oxaloacetate. Orthophosphate + Oxaloacetate <=> H2O + Phosphoenolpyruvate + CO2 (R00345, EC 4.1.1.31). Catalysed by phosphoenolpyruvate carboxylase: MP3633_2791.
(4) Oxaloacetate <=> (S)-Malate. Reaction R00342. No gene is listed for this step.
(5) (S)-Malate <=> Fumarate. Reaction R01082 (MP3633_2091, aspA), as in step 7 of module M00982.
(6) Fumarate <=> Succinate. Reaction R02164 (MP3633_1405, MP3633_1406, MP3633_1403, MP3633_1404), as in step 6 of module M00982.
(7) Succinate <=> Succinyl-CoA. ATP + Succinate + CoA <=> ADP + Orthophosphate + Succinyl-CoA (R00405, EC 6.2.1.5). Catalysed by succinyl-CoA synthetase alpha subunit: MP3633_1411; succinyl-CoA synthetase beta subunit: MP3633_1410.
(8) Succinyl-CoA <=> 2-Oxoglutarate. Reaction R01197. No gene is listed for this step.
(9) 2-Oxoglutarate <=> Isocitrate. Isocitrate + NADP+ <=> 2-Oxoglutarate + CO2 + NADPH + H+ (R00267, EC 1.1.1.42). Catalysed by isocitrate dehydrogenase: MP3633_0996.
(10) Isocitrate <=> cis-Aconitate. Isocitrate <=> cis-Aconitate + H2O (R01900, EC 4.2.1.3). Catalysed by aconitate hydratase: MP3633_1686; aconitate hydratase 2 / 2-methylisocitrate dehydratase: MP3633_1874.
(11) cis-Aconitate <=> Citrate. Citrate <=> cis-Aconitate + H2O (R01325, EC 4.2.1.3). Catalysed by aconitate hydratase: MP3633_1686; aconitate hydratase 2 / 2-methylisocitrate dehydratase: MP3633_1874.
(12) Citrate <=> (3S)-Citryl-CoA. Reaction R01322. No gene is listed for this step.
(13) (3S)-Citryl-CoA <=> Oxaloacetate + Acetyl-CoA. Reaction R00354. No gene is listed for this step.

Formaldehyde assimilation, serine pathway (module M00346, partly present)
(1) Glycine <=> L-Serine. 5,10-Methylenetetrahydrofolate + Glycine + H2O <=> Tetrahydrofolate + L-Serine (R00945, EC 2.1.2.1). Catalysed by glycine hydroxymethyltransferase: glyA (MP3633_2052).
(2) L-Serine <=> Hydroxypyruvate. L-Serine + Glyoxylate <=> Hydroxypyruvate + Glycine (R00588, EC 2.6.1.45). Catalysed by alanine-glyoxylate transaminase / serine-glyoxylate transaminase / serine-pyruvate transaminase: MP3633_2300.
(3) Hydroxypyruvate <=> D-Glycerate. D-Glycerate + NAD+ <=> Hydroxypyruvate + NADH + H+ (R01388, EC 1.1.1.29, 1.1.1.81). Catalysed by glycerate dehydrogenase: MP3633_1985; glyoxylate/hydroxypyruvate/2-ketogluconate reductase: MP3633_0546; glyoxylate/hydroxypyruvate reductase: serA (MP3633_0967).
(4) D-Glycerate <=> 2-Phospho-D-glycerate. D-Glycerate + ATP <=> 2-Phospho-D-glycerate + ADP (R08572, EC 2.7.1.165). Catalysed by glycerate 2-kinase: MP3633_3810.
(5) 2-Phospho-D-glycerate <=> Phosphoenolpyruvate. 2-Phospho-D-glycerate <=> Phosphoenolpyruvate + H2O (R00658, EC 4.2.1.11). Catalysed by enolase 1/2/3: MP3633_2746.
(6) Phosphoenolpyruvate <=> Oxaloacetate. Reaction R00345 (MP3633_2791), as in step 3 of module M00173.
(7) Oxaloacetate <=> (S)-Malate. Reaction R00342. No gene is listed for this step.
(8) (S)-Malate <=> L-Malyl-CoA. Reaction R01256. No gene is listed for this step.
(9) L-Malyl-CoA <=> Glyoxylate. Reaction R00473. No gene is listed for this step.
(10) Glyoxylate <=> Glycine. Reaction R00588 (MP3633_2300), as in step 2 of module M00346.

F420 biosynthesis, archaea (module M00378, partly present)
(1) 5-Amino-6-(1-D-ribitylamino)uracil <=> 5-Amino-5-(4-hydroxybenzyl)-6-(D-ribitylimino)-5,6-dihydrouracil. 5-Amino-6-(1-D-ribitylamino)uracil + L-Tyrosine + S-Adenosyl-L-methionine <=> 5-Amino-5-(4-hydroxybenzyl)-6-(D-ribitylimino)-5,6-dihydrouracil + Iminoglycine + L-Methionine + 5'-Deoxyadenosine (R12161, EC 2.5.1.147). Catalysed by FO synthase: cofG (MP3633_0352), cofH (MP3633_0353).
(2) 5-Amino-5-(4-hydroxybenzyl)-6-(D-ribitylimino)-5,6-dihydrouracil <=> 7,8-Didemethyl-8-hydroxy-5-deazariboflavin. 5-Amino-5-(4-hydroxybenzyl)-6-(D-ribitylimino)-5,6-dihydrouracil + S-Adenosyl-L-methionine <=> 7,8-Didemethyl-8-hydroxy-5-deazariboflavin + Ammonia + L-Methionine + 5'-Deoxyadenosine (R12162, EC 4.3.1.32). Catalysed by FO synthase: cofG, cofH.
(3) New starting compound: (2S)-2-Phospholactate <=> (2S)-Lactyl-2-diphospho-5'-guanosine. (2S)-2-Phospholactate + GTP <=> (2S)-Lactyl-2-diphospho-5'-guanosine + Diphosphate (R09397, EC 2.7.7.68). Catalysed by 2-phospho-L-lactate/phosphoenolpyruvate guanylyltransferase: cofC (MP3633_0355).
(4) (2S)-Lactyl-2-diphospho-5'-guanosine + 7,8-Didemethyl-8-hydroxy-5-deazariboflavin <=> Coenzyme F420-0. 7,8-Didemethyl-8-hydroxy-5-deazariboflavin + (2S)-Lactyl-2-diphospho-5'-guanosine <=> Coenzyme F420-0 + GMP (R09398, EC 2.7.8.28). Catalysed by LPPG:FO 2-phospho-L-lactate transferase: cofD (MP3633_0354).
(5) Coenzyme F420-0 <=> Coenzyme F420-1. Coenzyme F420-0 + GTP + L-Glutamate <=> Coenzyme F420-1 + GDP + Orthophosphate (R09399, EC 6.3.2.31). Catalysed by coenzyme F420-0:L-glutamate ligase / coenzyme F420-1:gamma-L-glutamate ligase: MP3633_0356.
(6) Coenzyme F420-1 <=> Coenzyme F420. Coenzyme F420-1 + GTP + L-Glutamate <=> Coenzyme F420 + GDP + Orthophosphate (R09400, EC 6.3.2.34). Catalysed by coenzyme F420-0:L-glutamate ligase / coenzyme F420-1:gamma-L-glutamate ligase: MP3633_0356.

Lysine degradation, bacteria, L-lysine => D-lysine => succinate (module M00960, partly present)
(1) L-Lysine <=> D-Lysine (R00460, EC 5.1.1.10). Catalysed by amino-acid racemase: MP3633_2838.
(2) D-Lysine <=> 6-Amino-2-oxohexanoate (R13034). Catalysed by D-lysine oxidase: MP3633_3067.
(3) 6-Amino-2-oxohexanoate => Delta1-Piperideine-2-carboxylate. 6-Amino-2-oxohexanoate <=> Delta1-Piperideine-2-carboxylate + H2O (R04175). Non-enzymatic.
(4) Delta1-Piperideine-2-carboxylate <=> L-Pipecolate. L-Pipecolate + NADP+ <=> Delta1-Piperideine-2-carboxylate + NADPH + H+ (R02203, EC 1.5.1.21). Catalysed by delta1-piperideine-2-carboxylate reductase: MP3633_0050.
(5) L-Pipecolate <=> (S)-2,3,4,5-Tetrahydropyridine-2-carboxylate. (S)-2,3,4,5-Tetrahydropyridine-2-carboxylate <=> L-Pipecolate (R08414). Catalysed by L-pipecolate oxidase: MP3633_3312.
(6) (S)-2,3,4,5-Tetrahydropyridine-2-carboxylate => L-2-Aminoadipate 6-semialdehyde. Reaction R02317. No gene is listed for this step.
(7) L-2-Aminoadipate 6-semialdehyde <=> L-2-Aminoadipate (R13037). Catalysed by L-aminoadipate-semialdehyde dehydrogenase: MP3633_3313.
(8) L-2-Aminoadipate <=> 2-Oxoadipate. Reaction R01939. No gene is listed for this step.
(9) 2-Oxoadipate <=> (R)-2-Hydroxyglutarate. Reaction R13011. No gene is listed for this step.
(10) (R)-2-Hydroxyglutarate <=> 2-Oxoglutarate (R13036, EC 1.1.-.-). Catalysed by (R)-2-hydroxyglutarate dehydrogenase: MP3633_1940.
(11) 2-Oxoglutarate <=> Succinate. Reaction R12216. No gene is listed for this step.

Semi-phosphorylative Entner-Doudoroff pathway, gluconate => glycerate-3P (module M00308, partly present)
(1) D-Gluconic acid <=> 2-Dehydro-3-deoxy-D-gluconate. Reaction R01538. No gene is listed for this step.
(2) 2-Dehydro-3-deoxy-D-gluconate <=> 2-Dehydro-3-deoxy-6-phospho-D-gluconate. ATP + 2-Dehydro-3-deoxy-D-gluconate <=> ADP + 2-Dehydro-3-deoxy-6-phospho-D-gluconate (R01541, EC 2.7.1.45). Catalysed by 2-dehydro-3-deoxygluconokinase: kdgK (MP3633_0547).
(3) 2-Dehydro-3-deoxy-6-phospho-D-gluconate <=> D-Glyceraldehyde 3-phosphate + Pyruvate (R05605, EC 4.1.2.14). Catalysed by 2-dehydro-3-deoxyphosphogluconate aldolase / (4S)-4-hydroxy-2-oxoglutarate aldolase: MP3633_0720.
(4) D-Glyceraldehyde 3-phosphate <=> 3-Phospho-D-glyceroyl phosphate. Reaction R01061 (MP3633_0431, MP3633_2939), as in step 3 of module M00165.
(5) 3-Phospho-D-glyceroyl phosphate <=> 3-Phospho-D-glycerate. Reaction R01512 (pgk), as in step 2 of module M00165.

Assimilatory nitrate reduction, nitrate => ammonia (module M00531, partly present)
(1) Nitrate <=> Nitrite. Nitrite + Acceptor + H2O <=> Nitrate + Reduced acceptor (R00798, EC 1.7.99.-). Catalysed by assimilatory nitrate reductase catalytic subunit: MP3633_1394.
(2) Nitrite <=> Ammonia. Ammonia + 3 NAD+ + 2 H2O <=> Nitrite + 3 NADH + 3 H+ (R00787, EC 1.7.1.15, 1.7.1.4). Catalysed by nitrite reductase (NADH) large subunit: MP3633_1392; nitrite reductase (NADH) small subunit: MP3633_1393; nitrite reductase [NAD(P)H] large subunit: MP3633_1391. Alternatively: Ammonia + 3 NADP+ + 2 H2O <=> Nitrite + 3 NADPH + 3 H+ (R00789, EC 1.7.1.4). Catalysed by nitrite reductase [NAD(P)H] large subunit: MP3633_1391.

Dimethylsulfoniopropionate (DMSP) degradation, demethylation pathway, DMSP => methanethiol (module M00990, partly present)
(1) S,S-Dimethyl-beta-propiothetin <=> 3-(Methylthio)propanoate. Reaction R10333. No gene is listed for this step.
(2) 3-(Methylthio)propanoate <=> 3-(Methylthio)propanoyl-CoA. Reaction R10820. No gene is listed for this step.
(3) 3-(Methylthio)propanoyl-CoA <=> 3-(Methylthio)acryloyl-CoA. 3-(Methylthio)propanoyl-CoA + Acceptor <=> 3-(Methylthio)acryloyl-CoA + Reduced acceptor (R11130, EC 1.3.99.41). Catalysed by 3-(methylsulfanyl)propanoyl-CoA dehydrogenase: MP3633_1208, MP3633_2034, MP3633_2475.
(4) 3-(Methylthio)acryloyl-CoA <=> Methanethiol + Acetaldehyde. 3-(Methylthio)acryloyl-CoA + 2 H2O <=> Acetaldehyde + Methanethiol + CoA + CO2 (R10936, EC 4.2.1.155). Catalysed by (methylthio)acryloyl-CoA hydratase: MP3633_1206.

Further reactions
* Acetyl-CoA <=> Malonyl-CoA. ATP + Acetyl-CoA + HCO3- <=> ADP + Orthophosphate + Malonyl-CoA (R00742, EC 6.4.1.2). Catalysed by acetyl-CoA carboxylase, biotin carboxylase subunit: MP3633_1247, MP3633_3133; acetyl-CoA carboxylase carboxyl transferase subunit alpha: accA (MP3633_2756); acetyl-CoA carboxylase carboxyl transferase subunit beta: MP3633_1831; acetyl-CoA carboxylase biotin carboxyl carrier protein: MP3633_1248, MP3633_3134.
